A KEGG organism pathway
Organism: Granulibacter bethesdensis CGDNIH4 (Prokaryotes > Bacteria > Alphaproteobacteria > Granulibacter)
Derived from the reference map by orthology, which does not show that the pathway is active here.

## Reaction sequence 1
1. Glycerone phosphate <=> D-Glyceraldehyde 3-phosphate. D-Glyceraldehyde 3-phosphate <=> Glycerone phosphate (R01015, EC 5.3.1.1). Catalysed by triosephosphate isomerase (TIM): GbCGDNIH4_0826.
2. D-Glyceraldehyde 3-phosphate <=> 3-Phospho-D-glyceroyl phosphate. D-Glyceraldehyde 3-phosphate + Orthophosphate + NAD+ <=> 3-Phospho-D-glyceroyl phosphate + NADH + H+ (R01061, EC 1.2.1.12). Catalysed by glyceraldehyde 3-phosphate dehydrogenase (phosphorylating): GbCGDNIH4_0311.
3. 3-Phospho-D-glyceroyl phosphate <=> 3-Phospho-D-glycerate. ATP + 3-Phospho-D-glycerate <=> ADP + 3-Phospho-D-glyceroyl phosphate (R01512, EC 2.7.2.3). Catalysed by phosphoglycerate kinase: GbCGDNIH4_0312.
4. 3-Phospho-D-glycerate <=> 2-Phospho-D-glycerate. 2-Phospho-D-glycerate <=> 3-Phospho-D-glycerate (R01518, EC 5.4.2.12). Catalysed by 2,3-bisphosphoglycerate-independent phosphoglycerate mutase: GbCGDNIH4_1712.
5. 2-Phospho-D-glycerate <=> Phosphoenolpyruvate. 2-Phospho-D-glycerate <=> Phosphoenolpyruvate + H2O (R00658, EC 4.2.1.11). Catalysed by enolase 1/2/3: GbCGDNIH4_1181.
6. Phosphoenolpyruvate => Pyruvate. ATP + Pyruvate <=> ADP + Phosphoenolpyruvate (R00200, EC 2.7.1.40). Catalysed by pyruvate kinase: GbCGDNIH4_0363.

## Reaction sequence 2
1. Pyruvate + Thiamin diphosphate => 2-(alpha-Hydroxyethyl)thiamine diphosphate. Pyruvate + Thiamin diphosphate <=> 2-(alpha-Hydroxyethyl)thiamine diphosphate + CO2 (R00014, EC 1.2.4.1). Catalysed by pyruvate dehydrogenase E1 component subunit alpha: GbCGDNIH4_1183; pyruvate dehydrogenase E1 component subunit beta: GbCGDNIH4_1184.
2. 2-(alpha-Hydroxyethyl)thiamine diphosphate + Enzyme N6-(lipoyl)lysine <=> [Dihydrolipoyllysine-residue acetyltransferase] S-acetyldihydrolipoyllysine + Thiamin diphosphate (R03270, EC 1.2.4.1). Catalysed by pyruvate dehydrogenase E1 component subunit alpha: GbCGDNIH4_1183; pyruvate dehydrogenase E1 component subunit beta: GbCGDNIH4_1184.
3. [Dihydrolipoyllysine-residue acetyltransferase] S-acetyldihydrolipoyllysine <=> Acetyl-CoA + Enzyme N6-(dihydrolipoyl)lysine. Acetyl-CoA + Enzyme N6-(dihydrolipoyl)lysine <=> CoA + [Dihydrolipoyllysine-residue acetyltransferase] S-acetyldihydrolipoyllysine (R02569, EC 2.3.1.12). Catalysed by pyruvate dehydrogenase E2 component (dihydrolipoyllysine-residue acetyltransferase): GbCGDNIH4_1185.
* Alternative to steps 1-3: Pyruvate => Acetyl-CoA. Pyruvate + CoA + NAD+ <=> Acetyl-CoA + CO2 + NADH + H+ (R00209, EC 1.2.1.104). Catalysed by pyruvate dehydrogenase E1 component subunit alpha: GbCGDNIH4_1183; pyruvate dehydrogenase E1 component subunit beta: GbCGDNIH4_1184; dihydrolipoyl dehydrogenase: GbCGDNIH4_1187, GbCGDNIH4_2066; pyruvate dehydrogenase E2 component (dihydrolipoyllysine-residue acetyltransferase): GbCGDNIH4_1185.
4. Enzyme N6-(dihydrolipoyl)lysine <=> Enzyme N6-(lipoyl)lysine. Enzyme N6-(dihydrolipoyl)lysine + NAD+ <=> Enzyme N6-(lipoyl)lysine + NADH + H+ (R07618, EC 1.8.1.4). Catalysed by dihydrolipoyl dehydrogenase: GbCGDNIH4_1187, GbCGDNIH4_2066.

## Reaction sequence 3 (genes listed for only part of it)
1. alpha-D-Glucose => alpha-D-Glucose 6-phosphate. ATP + alpha-D-Glucose <=> ADP + alpha-D-Glucose 6-phosphate (R01786, EC 2.7.1.2). Catalysed by glucokinase: GbCGDNIH4_0980. Alternatively: Polyphosphate + alpha-D-Glucose <=> Polyphosphate + alpha-D-Glucose 6-phosphate (R02189, EC 2.7.1.63). Catalysed by polyphosphate glucokinase: GbCGDNIH4_0537.
2. alpha-D-Glucose 6-phosphate <=> D-Fructose 6-phosphate (R13199, EC 5.3.1.9). Catalysed by transaldolase / glucose-6-phosphate isomerase: GbCGDNIH4_0855.
3. D-Fructose 6-phosphate => D-Fructose 1,6-bisphosphate. Reaction R00756 or R05805. No gene is listed for this step.
4. D-Fructose 1,6-bisphosphate <=> Glycerone phosphate + D-Glyceraldehyde 3-phosphate (R01068, EC 4.1.2.13). Catalysed by fructose-bisphosphate aldolase, class I: GbCGDNIH4_1090.
5. Glycerone phosphate <=> D-Glyceraldehyde 3-phosphate. Reaction R01015 (GbCGDNIH4_0826), as in step 1 of reaction sequence 1.
6. D-Glyceraldehyde 3-phosphate <=> 3-Phospho-D-glyceroyl phosphate. Reaction R01061 (GbCGDNIH4_0311), as in step 2 of reaction sequence 1.
7. 3-Phospho-D-glyceroyl phosphate <=> 3-Phospho-D-glycerate. Reaction R01512 (GbCGDNIH4_0312), as in step 3 of reaction sequence 1.
8. 3-Phospho-D-glycerate <=> 2-Phospho-D-glycerate. Reaction R01518 (GbCGDNIH4_1712), as in step 4 of reaction sequence 1.
9. 2-Phospho-D-glycerate <=> Phosphoenolpyruvate. Reaction R00658 (GbCGDNIH4_1181), as in step 5 of reaction sequence 1.
10. Phosphoenolpyruvate => Pyruvate. Reaction R00200 (GbCGDNIH4_0363), as in step 6 of reaction sequence 1.

## Further reactions
* D-Fructose 1,6-bisphosphate => D-Fructose 6-phosphate. D-Fructose 1,6-bisphosphate + H2O <=> D-Fructose 6-phosphate + Orthophosphate (R00762, EC 3.1.3.11). Catalysed by fructose-1,6-bisphosphatase II / sedoheptulose-1,7-bisphosphatase: GbCGDNIH4_1399.
* alpha-D-Glucose <=> beta-D-Glucose (R01602, EC 5.1.3.3). Catalysed by aldose 1-epimerase: GbCGDNIH4_0796.
* beta-D-Glucose => beta-D-Glucose 6-phosphate. ATP + beta-D-Glucose <=> ADP + beta-D-Glucose 6-phosphate (R01600, EC 2.7.1.2). Catalysed by glucokinase: GbCGDNIH4_0980.
* beta-D-Glucose => beta-D-Glucose 6-phosphate. Polyphosphate + beta-D-Glucose <=> Polyphosphate + beta-D-Glucose 6-phosphate (R02187, EC 2.7.1.63). Catalysed by polyphosphate glucokinase: GbCGDNIH4_0537.
* alpha-D-Glucose 6-phosphate <=> beta-D-Glucose 6-phosphate (R02739, EC 5.3.1.9). Catalysed by transaldolase / glucose-6-phosphate isomerase: GbCGDNIH4_0855.
* alpha-D-Glucose 6-phosphate <=> beta-D-Fructose 6-phosphate (R02740, EC 5.3.1.9). Catalysed by transaldolase / glucose-6-phosphate isomerase: GbCGDNIH4_0855.
* Pyruvate <=> Phosphoenolpyruvate. ATP + Pyruvate + Orthophosphate <=> AMP + Phosphoenolpyruvate + Diphosphate (R00206, EC 2.7.9.1). Catalysed by pyruvate, orthophosphate dikinase: GbCGDNIH4_2098.
* Acetate => Acetyl-CoA. ATP + Acetate + CoA <=> AMP + Diphosphate + Acetyl-CoA (R00235, EC 6.2.1.1). Catalysed by acetyl-CoA synthetase: GbCGDNIH4_0265.
* Acetaldehyde <=> Acetate. Acetaldehyde + NADP+ + H2O <=> Acetate + NADPH + H+ (R00711, EC 1.2.1.-). Catalysed by aldehyde dehydrogenase: GbCGDNIH4_1022.
* Ethanol <=> Acetaldehyde. Ethanol + NADP+ <=> Acetaldehyde + NADPH + H+ (R00746, EC 1.1.1.2). Catalysed by alcohol dehydrogenase (NADP+): GbCGDNIH4_2346.
* D-Glucose 1-phosphate => alpha-D-Glucose. D-Glucose 1-phosphate + H2O <=> alpha-D-Glucose + Orthophosphate (R00947, EC 3.1.3.10). Catalysed by glucose-1-phosphatase: GbCGDNIH4_0113.
* Ethanol <=> Acetaldehyde. Ethanol + 2 Ferricytochrome cL <=> Acetaldehyde + 2 Ferrocytochrome cL + 2 H+ (R09127, EC 1.1.2.7). Catalysed by methanol dehydrogenase (cytochrome c) subunit 1: GbCGDNIH4_0344; methanol dehydrogenase (cytochrome c) subunit 2: GbCGDNIH4_0347.

The pathway described above: Glycolysis / Gluconeogenesis - Granulibacter bethesdensis CGDNIH4
KEGG pathway gbs00010
Class: Metabolism > Carbohydrate metabolism

## Modules complete in this genome
* Glycolysis, core module involving three-carbon compounds (M00002)
* Pyruvate oxidation, pyruvate => acetyl-CoA (M00307)
